AGORA2 Streptococcus mutans TCI 145: Pentose and glucuronate interconversions
Organism: Streptococcus mutans TCI 145
11 reactions and 15 genes.

reaction | equation | compartment | EC | gene rule | PMID
ABNTHL: D-Arabinonate hydro-lyase | D-Arabinonate ⇌ 2-Dehydro-3-deoxy-D-xylonate + H2O | cytosol | - | WP_002268138.1 | -
ABTOXy: L-arabinitol:NADP oxidoreductase | L-arabinitol + NADP+ ⇌ L-arabinose + H+ + NADPH | cytosol | 1.1.1.21 | K7A_RS0103725 | -
ARAI: L-arabinose isomerase | L-arabinose ⇌ L-Ribulose | cytosol | 5.3.1.4 | K7A_RS0108145 or WP_002271014.1 | -
DRIBI: D ribose aldose ketose isomerase | D-ribose ⇌ D-ribulose | cytosol | - | K7A_RS0102405 | -
GLHAH: D-Galactono-1,4-lactone hydroxyacylhydrolase | gamma-D-Galactonolactone + H2O ⇌ D-Galactonate + H+ | cytosol | - | WP_002267295.1 | -
GLRNTPT: ATP:D-galacturonate 1-phosphotransferase | ATP + D-Galacturonate ⇌ ADP + D-Galacturonate 1-phosphate | cytosol | - | WP_002264340.1 | -
GUI1: glucuronate isomerase (D-glucuronate) | D-glucuronate ⇌ D-Fructuronate | cytosol | 5.3.1.12 | WP_002276905.1 | -
GUI2: glucuronate isomerase (D-galacturonate) | D-Galacturonate ⇌ D-Tagaturonate | cytosol | 5.3.1.12 | WP_002276905.1 | -
RB5PE: L-ribulose-5-phosphate 3-epimerase | L-Ribulose 5-phosphate ⇌ L-Xylulose 5-phosphate | cytosol | 5.1.3.22, 5.-.-.- | K7A_RS0107875 or WP_002274127.1 or I6L88_RS00900 [WP_002263678.1] | -
RBP4E: L-ribulose-phosphate 4-epimerase | L-Ribulose 5-phosphate ⇌ D-xylulose 5-phosphate(2-) | cytosol | 5.1.3.4 | K7A_RS0101185 or I6L88_RS07620 [WP_002267005.1] | -
XYLI1: xylose isomerase | aldehydo-D-xylose ⇌ D-xylulose | cytosol | 5.3.1.5 | K7A_RS0101335 or WP_002277295.1 | -

Genes: WP_002268138.1, K7A_RS0103725, K7A_RS0108145, WP_002271014.1, K7A_RS0102405, WP_002267295.1, WP_002264340.1, WP_002276905.1, K7A_RS0107875, WP_002274127.1, I6L88_RS00900, K7A_RS0101185, I6L88_RS07620, K7A_RS0101335, WP_002277295.1